One subsystem of KBase model GCF_000283575.1, a genome-scale metabolic model of Oscillibacter valericigenes Sjm18-20: 12 reactions and 15 genes.
The model file names no subsystems; reactions are grouped by the subsystem or pathway that their identifiers have in BiGG, VMH, KEGG or MetaCyc, so a group may be only a fragment of its pathway.

1. L-Tyrosine:2-oxoglutarate aminotransferase, EC 2.6.1.1, 2.6.1.5, 2.6.1.57
   2-Oxoglutarate + L-Tyrosine <-> L-Glutamate + p-hydroxyphenylpyruvate  (cytosol)
   Genes: (OBV_RS16235 and OBV_RS20860 and OBV_RS11900 and OBV_RS15420 and OBV_RS20525 and OBV_RS11245 and OBV_RS12240 and OBV_RS04355 and OBV_RS17725 and OBV_RS00640 and OBV_RS01745 and OBV_RS13020 and OBV_RS13370) or OBV_RS13020 or (OBV_RS19325 and OBV_RS00375)

2. S-adenosyl-L-methionine:3-(all-trans-octaprenyl)benzene-1,2-diol 2-O-methyltransferase, EC 2.1.1.222
   S-Adenosyl-L-methionine + 2-Octaprenyl-6-hydroxyphenol -> S-Adenosyl-homocysteine + H+ + 2-Octaprenyl-6-methoxyphenol  (cytosol)

3. (1R,6R)-6-hydroxy-2-succinylcyclohexa-2,4-diene-1-carboxylate hydrolyase (2-succinylbenzoate-forming), EC 4.2.1.113
   SHCHC -> H2O + Succinylbenzoate  (cytosol)

4. O-Succinylbenzoate:CoA ligase (AMP-forming), EC 6.2.1.26
   ATP + CoA + Succinylbenzoate -> PPi + AMP + H+ + Succinylbenzoyl-CoA  (cytosol)

5. O-Succinylbenzoyl-CoA 1,4-dihydroxy-2-naphthoate-lyase, EC 4.1.3.36
   Succinylbenzoyl-CoA -> CoA + 1-4-Dihydroxy-2-naphthoate  (cytosol)

6. rxn03397_c0, EC 2.1.1.201
   S-Adenosyl-L-methionine + 2-Octaprenyl-6-methoxy-1,4-benzoquinone -> S-Adenosyl-homocysteine + H+ + 2-Octaprenyl-3-methyl-6-methoxy-1,4-benzoquinone  (cytosol)

7. 2-Octaprenyl-3-methyl-6-methoxy-1,4-benzoquinone ,NADPH2:oxygen oxidoreductase, EC 1.14.13.-
   NADPH + O2 + H+ + 2-Octaprenyl-3-methyl-6-methoxy-1,4-benzoquinone -> H2O + NADP + 2-Octaprenyl-3-methyl-5-hydroxy-6-methoxy-1,4-benzoquinone  (cytosol)

8. 3-demethylubiquinone-9 3-o-methyltransferase, EC 2.1.1.64
   S-Adenosyl-L-methionine + 2-Octaprenyl-3-methyl-5-hydroxy-6-methoxy-1,4-benzoquinone -> S-Adenosyl-homocysteine + H+ + Ubiquinone-8  (cytosol)

9. chorismate pyruvate-lyase (4-hydroxybenzoate-forming), EC 4.1.3.40
   Chorismate -> Pyruvate + 4-Hydroxybenzoate  (cytosol)

10. all-trans-octaprenyl-diphosphate:4-hydroxybenzoate 3-octaprenyltransferase, EC 2.5.1.-, 2.5.1.39
   4-Hydroxybenzoate + Farnesylfarnesylgeraniol -> PPi + H+ + 3-Octaprenyl-4-hydroxybenzoate  (cytosol)

11. 3-octaprenyl-4-hydroxybenzoate carboxy-lyase, EC 4.1.1.-
   H+ + 3-Octaprenyl-4-hydroxybenzoate -> CO2 + 2-Octaprenylphenol  (cytosol)

12. Chorismate hydroxymutase, EC 5.4.4.2, 5.4.99.6
   Chorismate -> Isochorismate  (cytosol)

Subsystem: Ubiquinone and other terpenoid-quinone biosynthesis